One subsystem of Klebsiella (TobyL98/RP2_gutFBA), a genome-scale metabolic model of Klebsiella pneumoniae subsp. pneumoniae MGH 78578: 235 reactions and 34 genes (part 1 of 2).

1. 14-methyl-hexa-decanoyl-ACP[acyl-carrier-protein] transferase
   CoA + 14-methyl-hexa-decanoyl-ACP <-> acyl carrier protein + fa12coa,Anteiso-C17:0 CoA Anteisoheptadecanoyl-CoA  (cytosol)
   Genes: 272620.3.peg.1107 or 272620.3.peg.1564

2. 2-methylbutanoyl-CoA[acyl-carrier-protein] transferase
   2-methylbutanoyl-CoA(4-) + acyl carrier protein <-> CoA + 2-methylbutanoyl-ACP,2-methylbutyryl-ACP  (cytosol)
   Genes: 272620.3.peg.1107 or 272620.3.peg.1564

3. 12-methyl-tetra-decanoyl-ACP[acyl-carrier-protein] transferase
   CoA + 12-methyl-tetra-decanoyl-ACP <-> acyl carrier protein + fa4coa,Anteiso-C15:0 CoA Anteisopentadecanoyl-CoA  (cytosol)
   Genes: 272620.3.peg.1107 or 272620.3.peg.1564

4. 2-methylpropionyl-CoA[acyl-carrier-protein] transferase
   acyl carrier protein + isobutyryl-CoA(4-) <-> CoA + 2-methylpropionyl-ACP,isobutyryl-ACP  (cytosol)
   Genes: 272620.3.peg.1107 or 272620.3.peg.1564

5. 14-methyl-pentadecanoyl-ACP[acyl-carrier-protein] transferase
   CoA + 14-methyl-pentadecanoyl-ACP <-> acyl carrier protein + fa6coa,Iso-C16:0 CoA Isohexadecanoyl-CoA  (cytosol)
   Genes: 272620.3.peg.1107 or 272620.3.peg.1564

6. 15-methyl-hexa-decanoyl-ACP[acyl-carrier-protein] transferase
   CoA + 15-methyl-hexa-decanoyl-ACP <-> acyl carrier protein + fa11coa, Iso-C17:0 CoA Isoheptadecanoyl-CoA  (cytosol)
   Genes: 272620.3.peg.1107 or 272620.3.peg.1564

7. 13-methyl-tetra-decanoyl-ACP[acyl-carrier-protein] transferase
   CoA + 13-methyl-tetra-decanoyl-ACP <-> acyl carrier protein + fa3coa,Iso-C15:0 CoA Isopentadecanoyl-CoA  (cytosol)
   Genes: 272620.3.peg.1107 or 272620.3.peg.1564

8. 12-methyl-tridecanoyl-ACP[acyl-carrier-protein] transferase
   CoA + 12-methyl-tridecanoyl-ACP <-> acyl carrier protein + fa1coa,Iso-C14:0 CoA Isotetradecanoyl-CoA  (cytosol)
   Genes: 272620.3.peg.1107 or 272620.3.peg.1564

9. 3-methylbutanoyl-CoA[acyl-carrier-protein] transferase
   acyl carrier protein + Isovaleryl-CoA <-> CoA + 3-methylbutanoyl-ACP,isovaleryl-ACP  (cytosol)
   Genes: 272620.3.peg.1107 or 272620.3.peg.1564

10. hexadecanoyl-ACP[acyl-carrier-protein] transferase
   CoA + Palmitoyl-ACP (n-C16:0ACP) <-> acyl carrier protein + Palmitoyl-CoA (n-C16:0CoA)  (cytosol)
   Genes: 272620.3.peg.1107 or 272620.3.peg.1564

11. stearyl-ACP[acyl-carrier-protein] transferase
   CoA + Octadecanoyl-ACP (n-C18:0ACP) <-> acyl carrier protein + Stearoyl-CoA (n-C18:0CoA)  (cytosol)
   Genes: 272620.3.peg.1107 or 272620.3.peg.1564

12. tetradecanoyl-ACP[acyl-carrier-protein] transferase
   CoA + Myristoyl-ACP (n-C14:0ACP) <-> acyl carrier protein + Tetradecanoyl-CoA (n-C14:0CoA)  (cytosol)
   Genes: 272620.3.peg.1107 or 272620.3.peg.1564

13. myristoyl-1-acylglycerol-3-phosphate O-acyltransferase
   Tetradecanoyl-CoA (n-C14:0CoA) + 1-tetradecanoyl-sn-glycerol 3-phosphate -> CoA + 1,2-ditetradecanoyl-sn-glycerol 3-phosphate  (cytosol)
   Genes: 272620.3.peg.3440

14. CDP-diacylglycerol synthetase (n-C14:0), EC 2.7.7.41
   H+ + 1,2-ditetradecanoyl-sn-glycerol 3-phosphate + CTP -> Diphosphate + CDP-1,2-ditetradecanoylglycerol  (cytosol)
   Genes: 272620.3.peg.192

15. CDP-Diacylglycerol pyrophostatase (n-C14:0), EC 3.6.1.26
   H2O + CDP-1,2-ditetradecanoylglycerol -> 2 H+ + 1,2-ditetradecanoyl-sn-glycerol 3-phosphate + CMP  (cytosol)
   Genes: 272620.3.peg.4047

16. Phospholipase A1 (phosphatidate, n-C14:0)
   H2O + 1,2-ditetradecanoyl-sn-glycerol 3-phosphate -> tetradecanoate (n-C14:0) + 2-tetradecanoyl-sn-glycerol 3-phosphate  (cytosol)
   Genes: 272620.3.peg.4349

17. Lysophospholipase L2 (2-acylglycerophosphotidate, n-C14:0), EC 3.1.1.5
   H2O + 2-tetradecanoyl-sn-glycerol 3-phosphate -> 2 H+ + tetradecanoate (n-C14:0) + Glycerol 3-phosphate  (cytosol)
   Genes: 272620.3.peg.4354

18. glycerol-3-phosphate acyltransferase (C12:0), EC 2.3.1.15
   Dodecanoyl-ACP (n-C12:0ACP) + Glycerol 3-phosphate -> acyl carrier protein + 1-acyl-sn-glycerol 3-phosphate(2-)  (cytosol)
   Genes: (272620.3.peg.1105 and 272620.3.peg.3469) or 272620.3.peg.4447

19. 1-tetradecanoyl-sn-glycerol 3-phosphate O-acyltransferase (n-C12:0), EC 2.3.1.51
   Dodecanoyl-ACP (n-C12:0ACP) + 1-acyl-sn-glycerol 3-phosphate(2-) -> acyl carrier protein + 1,2-didodecanoyl-sn-glycerol 3-phosphate  (cytosol)
   Genes: 272620.3.peg.3440

20. CDP-diacylglycerol synthetase (n-C12:0), EC 2.7.7.41
   H+ + CTP + 1,2-didodecanoyl-sn-glycerol 3-phosphate -> Diphosphate + CDP-1,2-didodecanoylglycerol  (cytosol)
   Genes: 272620.3.peg.192

21. CDP-Diacylglycerol pyrophostatase (n-C12:0), EC 3.6.1.26
   H2O + CDP-1,2-didodecanoylglycerol -> 2 H+ + 1,2-didodecanoyl-sn-glycerol 3-phosphate + CMP  (cytosol)
   Genes: 272620.3.peg.4047

22. Phospholipase A1 (phosphatidate, n-C12:0)
   H2O + 1,2-didodecanoyl-sn-glycerol 3-phosphate -> laurate + 2-dodecanoyl-sn-glycerol 3-phosphate  (cytosol)
   Genes: 272620.3.peg.4349

23. Lysophospholipase L2 (2-acylglycerophosphotidate, n-C12:0), EC 3.1.1.5
   H2O + 2-dodecanoyl-sn-glycerol 3-phosphate -> 2 H+ + laurate + Glycerol 3-phosphate  (cytosol)
   Genes: 272620.3.peg.4354

24. glycerol-3-phosphate acyltransferase (C14:0), EC 2.3.1.15
   Myristoyl-ACP (n-C14:0ACP) + Glycerol 3-phosphate -> acyl carrier protein + 1-tetradecanoyl-sn-glycerol 3-phosphate  (cytosol)
   Genes: (272620.3.peg.1105 and 272620.3.peg.3469) or 272620.3.peg.4447

25. 1-tetradecanoyl-sn-glycerol 3-phosphate O-acyltransferase (n-C14:0), EC 2.3.1.51
   Myristoyl-ACP (n-C14:0ACP) + 1-tetradecanoyl-sn-glycerol 3-phosphate -> acyl carrier protein + 1,2-ditetradecanoyl-sn-glycerol 3-phosphate  (cytosol)
   Genes: 272620.3.peg.3440

26. Phospholipase A2 (phosphatidate, n-C14:0)
   H2O + 1,2-ditetradecanoyl-sn-glycerol 3-phosphate -> H+ + 1-tetradecanoyl-sn-glycerol 3-phosphate + tetradecanoate (n-C14:0)  (cytosol)
   Genes: 272620.3.peg.4349

27. Lysophospholipase L1 (2-acylglycerophosphotidate, n-C14:0)
   H2O + 1-tetradecanoyl-sn-glycerol 3-phosphate -> H+ + tetradecanoate (n-C14:0) + Glycerol 3-phosphate  (cytosol)
   Genes: 272620.3.peg.4354

28. glycerol-3-phosphate acyltransferase (C14:1), EC 2.3.1.15
   cis-tetradec-7-enoyl-[acyl-carrier protein] (n-C14:1) + Glycerol 3-phosphate -> acyl carrier protein + 1-tetradec-7-enoyl-sn-glycerol 3-phosphate  (cytosol)
   Genes: (272620.3.peg.1105 and 272620.3.peg.3469) or 272620.3.peg.4447

29. 1-tetradec-7-enoyl-sn-glycerol 3-phosphate O-acyltransferase (n-C14:1), EC 2.3.1.51
   1-tetradec-7-enoyl-sn-glycerol 3-phosphate + cis-tetradec-7-enoyl-[acyl-carrier protein] (n-C14:1) -> acyl carrier protein + 1,2-ditetradec-7-enoyl-sn-glycerol 3-phosphate  (cytosol)
   Genes: 272620.3.peg.3440

30. CDP-diacylglycerol synthetase (n-C14:1), EC 2.7.7.41
   H+ + CTP + 1,2-ditetradec-7-enoyl-sn-glycerol 3-phosphate -> Diphosphate + CDP-1,2-ditetradec-7-enoylglycerol  (cytosol)
   Genes: 272620.3.peg.192

31. CDP-Diacylglycerol pyrophostatase (n-C14:1), EC 3.6.1.26
   H2O + CDP-1,2-ditetradec-7-enoylglycerol -> 2 H+ + 1,2-ditetradec-7-enoyl-sn-glycerol 3-phosphate + CMP  (cytosol)
   Genes: 272620.3.peg.4047

32. Phospholipase A1 (phosphatidate, n-C14:1)
   H2O + 1,2-ditetradec-7-enoyl-sn-glycerol 3-phosphate -> tetradecenoate (n-C14:1) + 2-tetradec-7-enoyl-sn-glycerol 3-phosphate  (cytosol)
   Genes: 272620.3.peg.4349

33. Lysophospholipase L2 (2-acylglycerophosphotidate, n-C14:1), EC 3.1.1.5
   H2O + 2-tetradec-7-enoyl-sn-glycerol 3-phosphate -> 2 H+ + Glycerol 3-phosphate + tetradecenoate (n-C14:1)  (cytosol)
   Genes: 272620.3.peg.4354

34. glycerol-3-phosphate acyltransferase (C16:0), EC 2.3.1.15
   Palmitoyl-ACP (n-C16:0ACP) + Glycerol 3-phosphate -> acyl carrier protein + 1-hexadecanoyl-sn-glycerol 3-phosphate  (cytosol)
   Genes: (272620.3.peg.1105 and 272620.3.peg.3469) or 272620.3.peg.4447

35. palmitoyl-1-acylglycerol-3-phosphate O-acyltransferase
   Palmitoyl-CoA (n-C16:0CoA) + 1-hexadecanoyl-sn-glycerol 3-phosphate -> CoA + 1,2-dihexadecanoyl-sn-glycerol 3-phosphate  (cytosol)
   Genes: 272620.3.peg.3440

36. CDP-diacylglycerol synthetase (n-C16:0), EC 2.7.7.41
   H+ + 1,2-dihexadecanoyl-sn-glycerol 3-phosphate + CTP -> Diphosphate + CDP-1,2-dihexadecanoylglycerol  (cytosol)
   Genes: 272620.3.peg.192

37. CDP-Diacylglycerol pyrophostatase (n-C16:0), EC 3.6.1.26
   H2O + CDP-1,2-dihexadecanoylglycerol -> 2 H+ + 1,2-dihexadecanoyl-sn-glycerol 3-phosphate + CMP  (cytosol)
   Genes: 272620.3.peg.4047

38. Phospholipase A1 (phosphatidate, n-C16:0)
   H2O + 1,2-dihexadecanoyl-sn-glycerol 3-phosphate -> Hexadecanoate (n-C16:0) + 2-hexadecanoyl-sn-glycerol 3-phosphate  (cytosol)
   Genes: 272620.3.peg.4349

39. Lysophospholipase L2 (2-acylglycerophosphotidate, n-C16:0), EC 3.1.1.5
   H2O + 2-hexadecanoyl-sn-glycerol 3-phosphate -> 2 H+ + Hexadecanoate (n-C16:0) + Glycerol 3-phosphate  (cytosol)
   Genes: 272620.3.peg.4354

40. glycerol-3-phosphate acyltransferase (C16:1), EC 2.3.1.15
   cis-hexadec-9-enoyl-[acyl-carrier protein] (n-C16:1) + Glycerol 3-phosphate -> acyl carrier protein + 1-hexadec-9-enoyl-sn-glycerol 3-phosphate  (cytosol)
   Genes: (272620.3.peg.1105 and 272620.3.peg.3469) or 272620.3.peg.4447

41. 1-hexadec-7-enoyl-sn-glycerol 3-phosphate O-acyltransferase (n-C16:1), EC 2.3.1.51
   1-hexadec-9-enoyl-sn-glycerol 3-phosphate + cis-hexadec-9-enoyl-[acyl-carrier protein] (n-C16:1) -> acyl carrier protein + 1,2-dihexadec-9-enoyl-sn-glycerol 3-phosphate  (cytosol)
   Genes: 272620.3.peg.3440

42. CDP-diacylglycerol synthetase (n-C16:1), EC 2.7.7.41
   H+ + CTP + 1,2-dihexadec-9-enoyl-sn-glycerol 3-phosphate -> Diphosphate + CDP-1,2-dihexadec-9-enoylglycerol  (cytosol)
   Genes: 272620.3.peg.192

43. CDP-Diacylglycerol pyrophostatase (n-C16:1), EC 3.6.1.26
   H2O + CDP-1,2-dihexadec-9-enoylglycerol -> 2 H+ + 1,2-dihexadec-9-enoyl-sn-glycerol 3-phosphate + CMP  (cytosol)
   Genes: 272620.3.peg.4047

44. Phospholipase A1 (phosphatidate, n-C16:1)
   H2O + 1,2-dihexadec-9-enoyl-sn-glycerol 3-phosphate -> Hexadecenoate (n-C16:1) + 2-hexadec-9-enoyl-sn-glycerol 3-phosphate  (cytosol)
   Genes: 272620.3.peg.4349

45. Lysophospholipase L2 (2-acylglycerophosphotidate, n-C16:1)
   H2O + 2-hexadec-9-enoyl-sn-glycerol 3-phosphate -> 2 H+ + Hexadecenoate (n-C16:1) + Glycerol 3-phosphate  (cytosol)
   Genes: 272620.3.peg.4354

46. glycerol-3-phosphate acyltransferase (C18:0), EC 2.3.1.15
   Octadecanoyl-ACP (n-C18:0ACP) + Glycerol 3-phosphate -> acyl carrier protein + 1-octadecanoyl-sn-glycerol 3-phosphate  (cytosol)
   Genes: (272620.3.peg.1105 and 272620.3.peg.3469) or 272620.3.peg.4447

47. stearoyl-1-acylglycerol-3-phosphate O-acyltransferase
   Stearoyl-CoA (n-C18:0CoA) + 1-octadecanoyl-sn-glycerol 3-phosphate -> CoA + 1,2-dioctadecanoyl-sn-glycerol 3-phosphate  (cytosol)
   Genes: 272620.3.peg.3440

48. CDP-diacylglycerol synthetase (n-C18:0), EC 2.7.7.41
   H+ + 1,2-dioctadecanoyl-sn-glycerol 3-phosphate + CTP -> Diphosphate + CDP-1,2-dioctadecanoylglycerol  (cytosol)
   Genes: 272620.3.peg.192

49. CDP-Diacylglycerol pyrophostatase (n-C18:0), EC 3.6.1.26
   H2O + CDP-1,2-dioctadecanoylglycerol -> 2 H+ + 1,2-dioctadecanoyl-sn-glycerol 3-phosphate + CMP  (cytosol)
   Genes: 272620.3.peg.4047

50. Phospholipase A1 (phosphatidate, n-C18:0)
   H2O + 1,2-dioctadecanoyl-sn-glycerol 3-phosphate -> octadecanoate (n-C18:0) + 2-octadecanoyl-sn-glycerol 3-phosphate  (cytosol)
   Genes: 272620.3.peg.4349

51. Lysophospholipase L2 (2-acylglycerophosphotidate, n-C18:0), EC 3.1.1.5
   H2O + 2-octadecanoyl-sn-glycerol 3-phosphate -> 2 H+ + octadecanoate (n-C18:0) + Glycerol 3-phosphate  (cytosol)
   Genes: 272620.3.peg.4354

52. glycerol-3-phosphate acyltransferase (C18:1), EC 2.3.1.15
   cis-octadec-11-enoyl-[acyl-carrier protein] (n-C18:1) + Glycerol 3-phosphate -> acyl carrier protein + 1-octadec-11-enoyl-sn-glycerol 3-phosphate  (cytosol)
   Genes: (272620.3.peg.1105 and 272620.3.peg.3469) or 272620.3.peg.4447

53. 1-octadec-7-enoyl-sn-glycerol 3-phosphate O-acyltransferase (n-C18:1), EC 2.3.1.51
   1-octadec-11-enoyl-sn-glycerol 3-phosphate + cis-octadec-11-enoyl-[acyl-carrier protein] (n-C18:1) -> acyl carrier protein + 1,2-dioctadec-11-enoyl-sn-glycerol 3-phosphate  (cytosol)
   Genes: 272620.3.peg.3440

54. CDP-diacylglycerol synthetase (n-C18:1), EC 2.7.7.41
   H+ + CTP + 1,2-dioctadec-11-enoyl-sn-glycerol 3-phosphate -> Diphosphate + CDP-1,2-dioctadec-11-enoylglycerol  (cytosol)
   Genes: 272620.3.peg.192

55. CDP-Diacylglycerol pyrophostatase (n-C18:1), EC 3.6.1.26
   H2O + CDP-1,2-dioctadec-11-enoylglycerol -> 2 H+ + 1,2-dioctadec-11-enoyl-sn-glycerol 3-phosphate + CMP  (cytosol)
   Genes: 272620.3.peg.4047

56. Phospholipase A1 (phosphatidate, n-C18:1)
   H2O + 1,2-dioctadec-11-enoyl-sn-glycerol 3-phosphate -> octadecenoate (n-C18:1) + 2-octadec-11-enoyl-sn-glycerol 3-phosphate  (cytosol)
   Genes: 272620.3.peg.4349

57. Lysophospholipase L2 (2-acylglycerophosphotidate, n-C18:1)
   H2O + 2-octadec-11-enoyl-sn-glycerol 3-phosphate -> 2 H+ + octadecenoate (n-C18:1) + Glycerol 3-phosphate  (cytosol)
   Genes: 272620.3.peg.4354

58. anteisopentadecanoyl-glycerol-3-phosphate O-acyltransferase
   H+ + fa4coa,Anteiso-C15:0 CoA Anteisopentadecanoyl-CoA + Glycerol 3-phosphate -> CoA + 1-anteisopentadecanoyl-sn-glycerol 3-phosphate (12-methyl-tetradecanoyl, anteiso-C15)  (cytosol)
   Genes: (272620.3.peg.1105 and 272620.3.peg.3469) or 272620.3.peg.4447

59. anteisopentadecanoyl-1-acylglycerol-3-phosphate O-acyltransferase
   1-anteisopentadecanoyl-sn-glycerol 3-phosphate (12-methyl-tetradecanoyl, anteiso-C15) + fa4coa,Anteiso-C15:0 CoA Anteisopentadecanoyl-CoA -> H+ + CoA + 1,2-dianteisopentadecanoyl-sn-glycerol 3-phosphate (12-methyl-tetradecanoyl, anteiso-C15)  (cytosol)
   Genes: 272620.3.peg.3440

60. anteisopentadecanoyl-phosphatidate cytidylyltransferase
   H+ + 1,2-dianteisopentadecanoyl-sn-glycerol 3-phosphate (12-methyl-tetradecanoyl, anteiso-C15) + CTP -> Diphosphate + CDP-1,2-dianteisopentadecanoylglycerol (12-methyl-tetradecanoyl, anteiso-C15)  (cytosol)
   Genes: 272620.3.peg.192

61. anteisopentadecanoyl-CDPdiacylglycerolsn-glycerol-3-phosphate 3-phosphatidyltransferase
   CDP-1,2-dianteisopentadecanoylglycerol (12-methyl-tetradecanoyl, anteiso-C15) + Glycerol 3-phosphate -> H+ + CMP + Phosphatidylglycerophosphate (12-methyl-tetradecanoyl, anteiso-C15)  (cytosol)
   Genes: 272620.3.peg.2422

62. anteisopentadecanoyl-Phosphatidylglycerophosphate phosphohydrolase
   H2O + Phosphatidylglycerophosphate (12-methyl-tetradecanoyl, anteiso-C15) -> phosphate + Phosphatidylglycerol (12-methyl-tetradecanoyl, anteiso-C15)  (cytosol)
   Genes: 272620.3.peg.1298 or 272620.3.peg.374

63. anteisopentadecanoyl-cardiolipin synthase
   2 Phosphatidylglycerol (12-methyl-tetradecanoyl, anteiso-C15) <-> Glycerol + cardiolipin (12-methyl-tetradecanoyl, anteiso-C15)  (cytosol)
   Genes: 272620.3.peg.2207 or 272620.3.peg.831

64. myristoyl-cardiolipin synthase
   2 Phosphatidylglycerol (ditetradecanoyl, n-C14:0) <-> Glycerol + cardiolipin (tetratetradecanoyl, n-C14:0)  (cytosol)
   Genes: 272620.3.peg.2207 or 272620.3.peg.831

65. palmitoyl-cardiolipin synthase
   2 Phosphatidylglycerol (dihexadecanoyl, n-C16:0) <-> Glycerol + cardiolipin (tetrahexadecanoyl, n-C16:0)  (cytosol)
   Genes: 272620.3.peg.2207 or 272620.3.peg.831

66. stearoyl-cardiolipin synthase
   2 Phosphatidylglycerol (dioctadecanoyl, n-C18:0) <-> Glycerol + cardiolipin (tetraoctadecanoyl, n-C18:0)  (cytosol)
   Genes: 272620.3.peg.2207 or 272620.3.peg.831

67. anteisoheptadecanoyl-cardiolipin synthase
   2 Phosphatidylglycerol (14-methyl-hexadecanoyl, anteiso-C17) <-> Glycerol + cardiolipin (14-methyl-hexadecanoyl, anteiso-C17)  (cytosol)
   Genes: 272620.3.peg.2207 or 272620.3.peg.831

68. isotetradecanoyl-cardiolipin synthase
   2 Phosphatidylglycerol (12-methyltridecanoyl, iso-C14) <-> Glycerol + cardiolipin (12-methyl-tridecanoyl, iso-C14)  (cytosol)
   Genes: 272620.3.peg.2207 or 272620.3.peg.831

69. isopentadecanoyl-cardiolipin synthase
   2 Phosphatidylglycerol (13-methyltetradecanoyl, iso-C15) <-> Glycerol + cardiolipin (13-methyl-tetradecanoyl, iso-C15)  (cytosol)
   Genes: 272620.3.peg.2207 or 272620.3.peg.831

70. isohexadecanoyl-cardiolipin synthase
   2 Phosphatidylglycerol (14-methylpentadecanoyl, iso-C16) <-> Glycerol + cardiolipin (14-methyl-pentadecanoyl, iso-C16)  (cytosol)
   Genes: 272620.3.peg.2207 or 272620.3.peg.831

71. isoheptadecanoyl-cardiolipin synthase
   2 Phosphatidylglycerol (15-methyl-hexadecanoyl, iso-C17) <-> Glycerol + cardiolipin (15-methyl-hexadecanoyl, iso-C17)  (cytosol)
   Genes: 272620.3.peg.2207 or 272620.3.peg.831

72. Glycerol dehydratase, EC 4.2.1.30
   Glycerol -> H2O + 3-Hydroxypropanal  (cytosol)
   Genes: 272620.3.peg.3528 and 272620.3.peg.3529 and 272620.3.peg.3530

73. 1,3-propanediol dehydrogenase, reversible
   3-Hydroxypropanal + H+ + NADH <-> Propane-1,3-diol + NAD+  (cytosol)
   Genes: 272620.3.peg.3532

74. Glycerol dehydrogenase, EC 1.1.1.6
   NAD+ + Glycerol -> H+ + NADH + glycerone  (cytosol)
   Genes: 272620.3.peg.3536 or 272620.3.peg.4283 or 272620.3.peg.640

75. dihydroxyacetone kinase, EC 2.7.1.29
   ATP + glycerone -> H+ + ADP + Dihydroxyacetone phosphate  (cytosol)
   Genes: 272620.3.peg.3540

76. alkaline phosphatase, EC 3.1.3, 3.1.3.1, 3.1.3.2
   H2O + Dihydroxyacetone phosphate -> phosphate + glycerone  (cytosol)
   Genes: 272620.3.peg.329

77. glycerol-3-phosphate dehydrogenase (NAD), EC 1.1.1.8, 1.1.1.94
   NAD+ + Glycerol 3-phosphate <-> H+ + NADH + Dihydroxyacetone phosphate  (cytosol)
   Genes: 272620.3.peg.3992

78. glycerol-3-phosphate dehydrogenase (NADP), EC 1.1.1.94
   NADP+ + Glycerol 3-phosphate <-> H+ + NADPH + Dihydroxyacetone phosphate  (cytosol)
   Genes: 272620.3.peg.3992

79. Glycerol hydro-lyase
   Glycerol <-> H2O + (S)-lactaldehyde  (cytosol)
   Genes: 272620.3.peg.3528 and 272620.3.peg.3529 and 272620.3.peg.3530

80. glycerol kinase, EC 2.7.1.30
   ATP + Glycerol -> H+ + ADP + Glycerol 3-phosphate  (cytosol)
   Genes: 272620.3.peg.4051

81. anteisoheptadecanoyl-glycerol-3-phosphate O-acyltransferase
   fa12coa,Anteiso-C17:0 CoA Anteisoheptadecanoyl-CoA + Glycerol 3-phosphate -> CoA + 1-anteisoheptadecanoyl-sn-glycerol 3-phosphate (14-methyl-hexadecanoyl, anteiso-C17)  (cytosol)
   Genes: (272620.3.peg.1105 and 272620.3.peg.3469) or 272620.3.peg.4447

82. anteisoheptadecanoyl-1-acylglycerol-3-phosphate O-acyltransferase
   1-anteisoheptadecanoyl-sn-glycerol 3-phosphate (14-methyl-hexadecanoyl, anteiso-C17) + fa12coa,Anteiso-C17:0 CoA Anteisoheptadecanoyl-CoA -> CoA + 1,2-dianteisoheptadecanoyl-sn-glycerol 3-phosphate (14-methyl-hexadecanoyl, anteiso-C17)  (cytosol)
   Genes: 272620.3.peg.3440

83. anteisoheptadecanoyl-phosphatidate cytidylyltransferase
   H+ + 1,2-dianteisoheptadecanoyl-sn-glycerol 3-phosphate (14-methyl-hexadecanoyl, anteiso-C17) + CTP -> Diphosphate + CDP-1,2-dianteisoheptadecanoylglycerol (14-methyl-hexadecanoyl, anteiso-C17)  (cytosol)
   Genes: 272620.3.peg.192

84. anteisoheptadecanoyl-CDPdiacylglycerolsn-glycerol-3-phosphate 3-phosphatidyltransferase
   CDP-1,2-dianteisoheptadecanoylglycerol (14-methyl-hexadecanoyl, anteiso-C17) + Glycerol 3-phosphate -> H+ + CMP + Phosphatidylglycerophosphate (14-methyl-hexadecanoyl, anteiso-C17)  (cytosol)
   Genes: 272620.3.peg.2422

85. anteisoheptadecanoyl-Phosphatidylglycerophosphate phosphohydrolase
   H2O + Phosphatidylglycerophosphate (14-methyl-hexadecanoyl, anteiso-C17) -> phosphate + Phosphatidylglycerol (14-methyl-hexadecanoyl, anteiso-C17)  (cytosol)
   Genes: 272620.3.peg.1298 or 272620.3.peg.374

86. anteisoheptadecanoyl-CDPdiacylglycerol-serine O-phosphatidyltransferase
   L-serine + CDP-1,2-dianteisoheptadecanoylglycerol (14-methyl-hexadecanoyl, anteiso-C17) -> H+ + CMP + Phosphatidylserine (14-methyl-hexadecanoyl, anteiso-C17)  (cytosol)
   Genes: 272620.3.peg.2916

87. anteisoheptadecanoyl-phosphatidylserine decarboxylase
   H+ + Phosphatidylserine (14-methyl-hexadecanoyl, anteiso-C17) -> CO2 + Phosphatidylethanolamine (14-methyl-hexadecanoyl, anteiso-C17)  (cytosol)
   Genes: 272620.3.peg.4574

88. isotetradecanoyl-glycerol-3-phosphate O-acyltransferase
   H+ + fa1coa,Iso-C14:0 CoA Isotetradecanoyl-CoA + Glycerol 3-phosphate -> CoA + 1-isotetradecanoyl-sn-glycerol 3-phosphate (12-methyl-tridecanoyl, iso-C14)  (cytosol)
   Genes: (272620.3.peg.1105 and 272620.3.peg.3469) or 272620.3.peg.4447

89. isotetradecanoyl-1-acylglycerol-3-phosphate O-acyltransferase
   fa1coa,Iso-C14:0 CoA Isotetradecanoyl-CoA + 1-isotetradecanoyl-sn-glycerol 3-phosphate (12-methyl-tridecanoyl, iso-C14) -> H+ + CoA + 1,2-diisotetradecanoyl-sn-glycerol 3-phosphate (12-methyl-tridecanoyl, iso-C14)  (cytosol)
   Genes: 272620.3.peg.3440

90. isotetradecanoyl-phosphatidate cytidylyltransferase
   H+ + 1,2-diisotetradecanoyl-sn-glycerol 3-phosphate (12-methyl-tridecanoyl, iso-C14) + CTP -> Diphosphate + CDP-1,2-diisotetradecanoylglycerol (12-methyl-tridecanoyl, iso-C14)  (cytosol)
   Genes: 272620.3.peg.192

91. isotetradecanoyl-CDPdiacylglycerolsn-glycerol-3-phosphate 3-phosphatidyltransferase
   CDP-1,2-diisotetradecanoylglycerol (12-methyl-tridecanoyl, iso-C14) + Glycerol 3-phosphate -> H+ + CMP + Phosphatidylglycerophosphate (12-methyltridecanoyl, iso-C14)  (cytosol)
   Genes: 272620.3.peg.2422

92. isotetradecanoyl-Phosphatidylglycerophosphate phosphohydrolase
   H2O + Phosphatidylglycerophosphate (12-methyltridecanoyl, iso-C14) -> phosphate + Phosphatidylglycerol (12-methyltridecanoyl, iso-C14)  (cytosol)
   Genes: 272620.3.peg.1298 or 272620.3.peg.374

93. isotetradecanoyl-CDPdiacylglycerol-serine O-phosphatidyltransferase
   L-serine + CDP-1,2-diisotetradecanoylglycerol (12-methyl-tridecanoyl, iso-C14) -> H+ + CMP + Phosphatidylserine (12-methyl-tridecanoyl, iso-C14)  (cytosol)
   Genes: 272620.3.peg.2916

94. isotetradecanoyl-phosphatidylserine decarboxylase
   H+ + Phosphatidylserine (12-methyl-tridecanoyl, iso-C14) -> CO2 + Phosphatidylethanolamine (12-methyl-tridecanoyl, iso-C14)  (cytosol)
   Genes: 272620.3.peg.4574

95. isopentadecanoyl-glycerol-3-phosphate O-acyltransferase
   H+ + fa3coa,Iso-C15:0 CoA Isopentadecanoyl-CoA + Glycerol 3-phosphate -> CoA + 1-isopentadecanoyl-sn-glycerol 3-phosphate (13-methyl-tetradecanoyl, iso-C15)  (cytosol)
   Genes: (272620.3.peg.1105 and 272620.3.peg.3469) or 272620.3.peg.4447

96. isopentadecanoyl-1-acylglycerol-3-phosphate O-acyltransferase
   fa3coa,Iso-C15:0 CoA Isopentadecanoyl-CoA + 1-isopentadecanoyl-sn-glycerol 3-phosphate (13-methyl-tetradecanoyl, iso-C15) -> H+ + CoA + 1,2-diisopentadecanoyl-sn-glycerol 3-phosphate (13-methyl-tetradecanoyl, iso-C15)  (cytosol)
   Genes: 272620.3.peg.3440

97. isopentadecanoyl-phosphatidate cytidylyltransferase
   H+ + 1,2-diisopentadecanoyl-sn-glycerol 3-phosphate (13-methyl-tetradecanoyl, iso-C15) + CTP -> Diphosphate + CDP-1,2-diisopentadecanoylglycerol (13-methyl-tetradecanoyl, iso-C15)  (cytosol)
   Genes: 272620.3.peg.192

98. isopentadecanoyl-CDPdiacylglycerolsn-glycerol-3-phosphate 3-phosphatidyltransferase
   CDP-1,2-diisopentadecanoylglycerol (13-methyl-tetradecanoyl, iso-C15) + Glycerol 3-phosphate -> H+ + CMP + Phosphatidylglycerophosphate (13-methyltetradecanoyl, iso-C15)  (cytosol)
   Genes: 272620.3.peg.2422

99. isopentadecanoyl-Phosphatidylglycerophosphate phosphohydrolase
   H2O + Phosphatidylglycerophosphate (13-methyltetradecanoyl, iso-C15) -> phosphate + Phosphatidylglycerol (13-methyltetradecanoyl, iso-C15)  (cytosol)
   Genes: 272620.3.peg.1298 or 272620.3.peg.374

100. isopentadecanoyl-CDPdiacylglycerol-serine O-phosphatidyltransferase
   L-serine + CDP-1,2-diisopentadecanoylglycerol (13-methyl-tetradecanoyl, iso-C15) -> H+ + CMP + Phosphatidylserine (13-methyl-tetradecanoyl, iso-C15)  (cytosol)
   Genes: 272620.3.peg.2916

101. isopentadecanoyl-phosphatidylserine decarboxylase
   H+ + Phosphatidylserine (13-methyl-tetradecanoyl, iso-C15) -> CO2 + Phosphatidylethanolamine (13-methyl-tetradecanoyl, iso-C15)  (cytosol)
   Genes: 272620.3.peg.4574

102. isohexadecanoyl-glycerol-3-phosphate O-acyltransferase
   H+ + fa6coa,Iso-C16:0 CoA Isohexadecanoyl-CoA + Glycerol 3-phosphate -> CoA + 1-isohexadecanoyl-sn-glycerol 3-phosphate (14-methyl-pentadecanoyl, iso-C16)  (cytosol)
   Genes: (272620.3.peg.1105 and 272620.3.peg.3469) or 272620.3.peg.4447

103. isohexadecanoyl-1-acylglycerol-3-phosphate O-acyltransferase
   fa6coa,Iso-C16:0 CoA Isohexadecanoyl-CoA + 1-isohexadecanoyl-sn-glycerol 3-phosphate (14-methyl-pentadecanoyl, iso-C16) -> H+ + CoA + 1,2-diisohexadecanoyl-sn-glycerol 3-phosphate (14-methyl-pentadecanoyl, iso-C16)  (cytosol)
   Genes: 272620.3.peg.3440

104. isohexadecanoyl-phosphatidate cytidylyltransferase
   H+ + 1,2-diisohexadecanoyl-sn-glycerol 3-phosphate (14-methyl-pentadecanoyl, iso-C16) + CTP -> Diphosphate + CDP-1,2-diisohexadecanoylglycerol (14-methyl-pentadecanoyl, iso-C16)  (cytosol)
   Genes: 272620.3.peg.192

105. isohexadecanoyl-CDPdiacylglycerolsn-glycerol-3-phosphate 3-phosphatidyltransferase
   CDP-1,2-diisohexadecanoylglycerol (14-methyl-pentadecanoyl, iso-C16) + Glycerol 3-phosphate -> H+ + CMP + Phosphatidylglycerophosphate (14-methylpentadecanoyl, iso-C16)  (cytosol)
   Genes: 272620.3.peg.2422

106. isohexadecanoyl-Phosphatidylglycerophosphate phosphohydrolase
   H2O + Phosphatidylglycerophosphate (14-methylpentadecanoyl, iso-C16) -> phosphate + Phosphatidylglycerol (14-methylpentadecanoyl, iso-C16)  (cytosol)
   Genes: 272620.3.peg.1298 or 272620.3.peg.374

107. isohexadecanoyl-CDPdiacylglycerol-serine O-phosphatidyltransferase
   L-serine + CDP-1,2-diisohexadecanoylglycerol (14-methyl-pentadecanoyl, iso-C16) -> H+ + CMP + Phosphatidylserine (14-methyl-pentadecanoyl, iso-C16)  (cytosol)
   Genes: 272620.3.peg.2916

108. isohexadecanoyl-phosphatidylserine decarboxylase
   H+ + Phosphatidylserine (14-methyl-pentadecanoyl, iso-C16) -> CO2 + Phosphatidylethanolamine (14-methyl-pentadecanoyl, iso-C16)  (cytosol)
   Genes: 272620.3.peg.4574

109. isoheptadecanoyl-glycerol-3-phosphate O-acyltransferase
   fa11coa, Iso-C17:0 CoA Isoheptadecanoyl-CoA + Glycerol 3-phosphate -> CoA + 1-isoheptadecanoyl-sn-glycerol 3-phosphate (15-methyl-hexadecanoyl, iso-C17)  (cytosol)
   Genes: (272620.3.peg.1105 and 272620.3.peg.3469) or 272620.3.peg.4447

110. isoheptadecanoyl-1-acylglycerol-3-phosphate O-acyltransferase
   fa11coa, Iso-C17:0 CoA Isoheptadecanoyl-CoA + 1-isoheptadecanoyl-sn-glycerol 3-phosphate (15-methyl-hexadecanoyl, iso-C17) -> CoA + 1,2-diisoheptadecanoyl-sn-glycerol 3-phosphate (15-methyl-hexadecanoyl, iso-C17)  (cytosol)
   Genes: 272620.3.peg.3440

111. isoheptadecanoyl-phosphatidate cytidylyltransferase
   H+ + 1,2-diisoheptadecanoyl-sn-glycerol 3-phosphate (15-methyl-hexadecanoyl, iso-C17) + CTP -> Diphosphate + CDP-1,2-diisoheptadecanoylglycerol (15-methyl-hexadecanoyl, iso-C17)  (cytosol)
   Genes: 272620.3.peg.192

112. isoheptadecanoyl-CDPdiacylglycerolsn-glycerol-3-phosphate 3-phosphatidyltransferase
   CDP-1,2-diisoheptadecanoylglycerol (15-methyl-hexadecanoyl, iso-C17) + Glycerol 3-phosphate -> H+ + CMP + Phosphatidylglycerophosphate (15-methyl-hexadecanoyl, iso-C17)  (cytosol)
   Genes: 272620.3.peg.2422

113. isoheptadecanoyl-Phosphatidylglycerophosphate phosphohydrolase
   H2O + Phosphatidylglycerophosphate (15-methyl-hexadecanoyl, iso-C17) -> phosphate + Phosphatidylglycerol (15-methyl-hexadecanoyl, iso-C17)  (cytosol)
   Genes: 272620.3.peg.1298 or 272620.3.peg.374

114. isoheptadecanoyl-CDPdiacylglycerol-serine O-phosphatidyltransferase
   L-serine + CDP-1,2-diisoheptadecanoylglycerol (15-methyl-hexadecanoyl, iso-C17) -> H+ + CMP + Phosphatidylserine (15-methyl-hexadecanoyl, iso-C17)  (cytosol)
   Genes: 272620.3.peg.2916

Subsystem: Glycerophospholipid metabolism